# Cardiolipin Biosynthesis CL(16:0/18:3(9Z,12Z,15Z)/20:1(11Z)/20:1(11Z)) (SMP0081186, PW082202)

Organism: Arabidopsis thaliana
Category: Metabolite Pathway / Metabolic

## Summary
Cardiolipin (CL) is an important component of the inner mitochondrial membrane, and it is essential for the optimal function of numerous enzymes that are involved in mitochondrial energy metabolism (Wikipedia). Cardiolipin biosynthesis occurs mainly in the mitochondria. All membrane-localized enzymes are coloured dark green in the image. First, dihydroxyacetone phosphate (or glycerone phosphate) from glycolysis is used by the chloroplastic enzyme glycerol-3-phosphate dehydrogenase [NAD(+)] to synthesize sn-glycerol 3-phosphate. Second, the mitochondrial enzyme glycerol-3-phosphate acyltransferase esterifies an acyl-group to the sn-1 position of sn-glycerol 3-phosphate to form 1-acyl-sn-glycerol 3-phosphate (lysophosphatidic acid or LPA). Third, the enzyme 1-acyl-sn-glycerol-3-phosphate acyltransferase converts LPA into phosphatidic acid (PA or 1,2-diacyl-sn-glycerol 3-phosphate) by esterifying an acyl-group to the sn-2 position of the glycerol backbone. PA is then transferred to the inner mitochondrial membrane to continue cardiolipin synthesis. Fourth, magnesium-dependent phosphatidate cytidylyltransferase catalyzes the conversion of PA into CDP-diacylglycerol. Fifth, CDP-diacylglycerol--glycerol-3-phosphate 3-phosphatidyltransferase synthesizes phosphatidylglycerophosphate (PGP). Sixth, phosphatidylglycerophosphatase and protein-tyrosine phosphatase dephosphorylates PGP to form phosphatidylglycerol (PG). Last, cardiolipin synthase catalyzes the synthesis of cardiolipin by transferring a phosphatidyl group from a second CDP-diacylglycerol to PG. It requires a divalent metal cation cofactor.

## Reactions and transport
1. NADH + Dihydroxyacetone phosphate + Hydrogen Ion => NAD + Glycerol 3-phosphate; catalysed by Glycerol-3-phosphate dehydrogenase [NAD(+)], chloroplastic (DHAPRD)
2. Palmityl-CoA + Glycerol 3-phosphate => Coenzyme A + LPA(16:0/0:0); catalysed by glycerol-3-phosphate acyltransferase 1 (GPAT1)
3. alpha-Linolenoyl-CoA + LPA(16:0/0:0) => Coenzyme A + PA(16:0/18:3(9Z,12Z,15Z)); catalysed by 1-acyl-sn-glycerol-3-phosphate acyltransferase 3 (LPAT3)
4. Transport: PA(16:0/18:3(9Z,12Z,15Z)) [Mitochondrial Outer Membrane] => PA(16:0/18:3(9Z,12Z,15Z)) [Mitochondrial Inner Membrane]
5. PA(16:0/18:3(9Z,12Z,15Z)) + Cytidine triphosphate => CDP-DG(16:0/18:3(9Z,12Z,15Z)) + Pyrophosphate; catalysed by Phosphatidate cytidylyltransferase 1 (CDS1); EC 2.7.7.41
6. CDP-DG(16:0/18:3(9Z,12Z,15Z)) + Glycerol 3-phosphate => Cytidine monophosphate + PGP(16:0/18:3(9Z,12Z,15Z)); catalysed by CDP-diacylglycerol--glycerol-3-phosphate 3-phosphatidyltransferase 1, chloroplastic (PGP1); EC 2.7.8.5
7. Water + PGP(16:0/18:3(9Z,12Z,15Z)) => PG(16:0/18:3(9Z,12Z,15Z)) + Phosphate; catalysed by Putative dual specificity protein phosphatase DSP8 (AT2G35680)
8. PG(16:0/18:3(9Z,12Z,15Z)) + CDP-DG(20:1(11Z)/20:1(11Z)) => CL(16:0/18:3(9Z,12Z,15Z)/20:1(11Z)/20:1(11Z)) + Cytidine monophosphate; catalysed by Cardiolipin synthase (CMP-forming), mitochondrial (CLS)

## Linked pathways
Glycolysis via Dihydroxyacetone phosphate

## Proteins
Cardiolipin synthase (CMP-forming), mitochondrial (CLS, Q93YW7); Phosphatidate cytidylyltransferase 1 (CDS1, O04928); 1-acyl-sn-glycerol-3-phosphate acyltransferase 3 (LPAT3, Q9SYC8); Putative dual specificity protein phosphatase DSP8 (AT2G35680, Q9ZQP1); glycerol-3-phosphate acyltransferase 1 (GPAT1, Q9SHJ5); CDP-diacylglycerol--glycerol-3-phosphate 3-phosphatidyltransferase 1, chloroplastic (PGP1, O80952); Glycerol-3-phosphate dehydrogenase [NAD(+)] 1, chloroplastic (DHAPRD, Q9SCX9)

## Metabolites
CDP-DG(16:0/18:3(9Z,12Z,15Z)); CDP-DG(20:1(11Z)/20:1(11Z)); CL(16:0/18:3(9Z,12Z,15Z)/20:1(11Z)/20:1(11Z)); Coenzyme A; Cytidine monophosphate; Cytidine triphosphate; Dihydroxyacetone phosphate; Glycerol 3-phosphate; Hydrogen Ion; LPA(16:0/0:0); NAD; NADH; PA(16:0/18:3(9Z,12Z,15Z)); PG(16:0/18:3(9Z,12Z,15Z)); PGP(16:0/18:3(9Z,12Z,15Z)); Palmityl-CoA; Phosphate; Pyrophosphate; Water; alpha-Linolenoyl-CoA

## References
PMID 22409430, PMID 22303259, PMID 9628582, PMID 27862469, PMID 14593172, PMID 12897259, PMID 11130712, PMID 14993207, PMID 9085581, PMID 12068104, PMID 10617197